479437.5 (emmamglass/PATHGENN): Histidine metabolism
Organism: Eggerthella lenta DSM 2243
16 reactions and 15 genes.
The model file names no subsystems; reactions are grouped by the subsystem or pathway that their identifiers have in BiGG, VMH, KEGG or MetaCyc, so a group may be only a fragment of its pathway.
Identifiers like maad:AZF01_00540 are KEGG genes, often of other species, which seem to stand in for this genome's matching genes.

reaction | equation | compartment | EC | gene rule | PMID
4-imidazolone-5-propanoate amidohydrolase | 4-Imidazolone-5-propanoate + H2O -> N-Formimino-L-glutamate | cytosol | 3.5.2.7 | maad:AZF01_00540 | -
5-Formiminotetrahydrofolate:L-glutamate N-formiminotransferase | 5-Formiminotetrahydrofolate + L-Glutamate <-> Tetrahydrofolate + N-Formimino-L-glutamate | cytosol | 2.1.2.5 | ttr:Tter_0694 | -
Imidazole acetaldehyde:NAD+ oxidoreductase | Imidazole acetaldehyde + H2O + NAD <-> 4-Imidazoleacetate + NADH + 2 H+ | cytosol | 1.2.1.3 | ele:Elen_2479 or ele:Elen_1838 | -
Phosphoribosyladenosine Triphosphate:Pyrophosphate Phosphoribosyltransferase | ATP + PRPP -> PPi + H+ + Phosphoribosyl-ATP | cytosol | 2.4.2.17 | ele:Elen_1078 | -
Phosphoribosyl-Atp Pyrophosphatase | Phosphoribosyl-ATP + H2O -> Phosphoribosyl-AMP + PPi + 2 H+ | cytosol | 3.6.1.31 | ele:Elen_0716 | -
1-(5-phospho-D-ribosyl)-AMP 1,6-hydrolase | H2O + Phosphoribosyl-AMP <-> phosphoribosylformiminoaicar-phosphate | cytosol | 3.5.4.19 | ele:Elen_1085 | -
1-(5-Phosphoribosyl)-5-[(5-Phosphoribosylamino)Methylideneamino]Imidazole-4-Carboxamide Ketol-Isomerase | phosphoribosylformiminoaicar-phosphate <-> phosphoribulosylformimino-AICAR-phosphate | cytosol | 5.3.1.16 | ele:Elen_1083 | -
GLUTAMIDOTRANS-RXN | phosphoribulosylformimino-AICAR-phosphate + L-Glutamine -> L-Glutamate + H+ + D-erythro-imidazol-glycerol-phosphate + AICAR | cytosol | 2.4.2.-, 4.1.3.-, 4.3.2.10 | ele:Elen_1084 or ele:Elen_1082 | -
5-Amino-2-oxopentanoate:2-oxoglutarate aminotransferase | L-Glutamate + imidazole acetol-phosphate <-> L-histidinol-phosphate + 2-Oxoglutarate | cytosol | 2.6.1.9 | ele:Elen_1080 | -
HISTIDPHOS-RXN | H2O + L-histidinol-phosphate -> Phosphate + L-Histidinol | cytosol | 3.1.3.15 | ele:Elen_1348 | -
Histidinol dehydrogenase | L-Histidinol + NAD <-> NADH + H+ + L-Histidinal | cytosol | 1.1.1.23 | ele:Elen_1079 | -
Histidinal dehydrogenase | L-Histidinal + H2O + NAD <-> NADH + 2 H+ + L-Histidine | cytosol | 1.1.1.23 | ele:Elen_1079 | -
L-Histidine Carboxy-Lyase (Histamine-Forming) | L-Histidine + H+ -> Histamine + CO2 | cytosol | 4.1.1.22, 4.1.1.28 | ele:Elen_2499 | -
L-Histidine Ammonia-Lyase (Urocanate-Forming) | L-Histidine -> Urocanate + NH3 | cytosol | 4.3.1.3 | - | -
4,5-Dihydro-4-oxo-5-imidazolepropanoate hydro-lyase | 4-Imidazolone-5-propanoate <-> Urocanate + H2O | cytosol | 4.2.1.49 | - | -
D-erythro-1-(Imidazol-4-yl)glycerol 3-phosphate hydro-lyase | D-erythro-imidazol-glycerol-phosphate -> imidazole acetol-phosphate + H2O | cytosol | 4.2.1.19 | ele:Elen_1081 | -

Genes: maad:AZF01_00540, ele:Elen_1081, ele:Elen_2499, ele:Elen_1084, ele:Elen_1082, ele:Elen_0716, ele:Elen_1080, ele:Elen_2479, ele:Elen_1838, ele:Elen_1083, ele:Elen_1085, ele:Elen_1078, ele:Elen_1079, ttr:Tter_0694, ele:Elen_1348